698737.3 (emmamglass/PATHGENN): Exchange and demand reactions
Organism: Staphylococcus lugdunensis HKU09-01
51 reactions.

Boundary reactions, extracellular, both ways: Trithionate; PAN; Na+; Deoxyguanosine; Deoxycytidine; L-Tryptophan; BIOT; L-Phenylalanine; Co2+; Deoxyadenosine; Citrulline; L-Methionine; Fe2+; Mn2+; L-Proline; Thyminose; L-Histidine; Pyridoxol; L-Leucine; L-Valine; Ca2+; K+; Nitrate; Phosphate; Mg; Nicotinamide; Cl-; Citrate; Folate; Thiamin; L-Tyrosine; Oxaloacetate; Riboflavin; H+; Nitrite; Ubiquinol-8; H2O; L-Alanine; L-Arginine; L-Asparagine; L-Aspartate; L-Cysteine; L-Glutamine; L-Glutamate; Glycine; L-Isoleucine; L-Lysine; L-Serine; L-Threonine; D-Glucose.

Boundary reactions, cytosol, leaves the system: Biomass.